Pathway: Porphyrin metabolism - Pseudomonas alvandae B21-020
KEGG pathway pcas00860
Organism: Pseudomonas alvandae B21-020 (Prokaryotes > Bacteria > other Gammaproteobacteria > Pseudomonas)
The steps and any description are KEGG's general ones. This genome's genes are matched to them by orthology.
Class: Metabolism > Metabolism of cofactors and vitamins

[Cobalamin biosynthesis, cobyrinate a,c-diamide => cobalamin (module M00122, complete in this genome)]
Step 1: Cob(II)yrinate a,c diamide => Adenosyl cobyrinate a,c diamide. 2 ATP + 2 Cob(II)yrinate a,c diamide + [Reduced NADPH---hemoprotein reductase] <=> 2 Triphosphate + 2 Adenosyl cobyrinate a,c diamide + [Oxidized NADPH---hemoprotein reductase] (R12184, EC 2.5.1.17). Catalysed by cob(I)alamin adenosyltransferase: LOY40_05925; cob(I)alamin adenosyltransferase: cobO (LOY40_07020).
Step 2: Adenosyl cobyrinate a,c diamide => Adenosyl cobyrinate hexaamide. Adenosyl cobyrinate a,c diamide + 4 L-Glutamine + 4 ATP + 4 H2O <=> Adenosyl cobyrinate hexaamide + 4 L-Glutamate + 4 Orthophosphate + 4 ADP (R05225, EC 6.3.5.10). Catalysed by adenosylcobyric acid synthase: LOY40_07045.
Step 3: Adenosyl cobyrinate hexaamide => Adenosyl cobinamide. ATP + Adenosyl cobyrinate hexaamide + (R)-1-Aminopropan-2-ol <=> ADP + Orthophosphate + Adenosyl cobinamide (R07302, EC 6.3.1.10). Catalysed by cobalamin biosynthesis protein CobC: cobD (LOY40_07040); adenosylcobinamide-phosphate synthase: cbiB (LOY40_07035).
Step 4: Adenosyl cobinamide => Adenosyl cobinamide phosphate. Adenosyl cobinamide + ATP <=> Adenosyl cobinamide phosphate + ADP (R05221, EC 2.7.1.156). Catalysed by adenosylcobinamide kinase / adenosylcobinamide-phosphate guanylyltransferase: cobU (LOY40_07050). Alternatively: Adenosyl cobinamide + GTP <=> Adenosyl cobinamide phosphate + GDP (R06558, EC 2.7.1.156). Catalysed by adenosylcobinamide kinase / adenosylcobinamide-phosphate guanylyltransferase: cobU.
  Alternative to steps 3-4: Adenosyl cobyrinate hexaamide => Adenosyl cobinamide phosphate. Adenosyl cobyrinate hexaamide + D-1-Aminopropan-2-ol O-phosphate + ATP <=> Adenosyl cobinamide phosphate + ADP + Orthophosphate (R06529, EC 6.3.1.10). Catalysed by cobalamin biosynthesis protein CobC: cobD; adenosylcobinamide-phosphate synthase: cbiB.
Step 5: Adenosyl cobinamide phosphate => Adenosine-GDP-cobinamide. Adenosyl cobinamide phosphate + GTP <=> Adenosine-GDP-cobinamide + Diphosphate (R05222, EC 2.7.7.62). Catalysed by adenosylcobinamide kinase / adenosylcobinamide-phosphate guanylyltransferase: cobU.
Step 6: New starting compound: Dimethylbenzimidazole => N1-(5-Phospho-alpha-D-ribosyl)-5,6-dimethylbenzimidazole. Nicotinate D-ribonucleotide + Dimethylbenzimidazole <=> Nicotinate + N1-(5-Phospho-alpha-D-ribosyl)-5,6-dimethylbenzimidazole + H+ (R04148, EC 2.4.2.21). Catalysed by nicotinate-nucleotide--dimethylbenzimidazole phosphoribosyltransferase: cobT (LOY40_07055).
Step 7: N1-(5-Phospho-alpha-D-ribosyl)-5,6-dimethylbenzimidazole => alpha-Ribazole. N1-(5-Phospho-alpha-D-ribosyl)-5,6-dimethylbenzimidazole + H2O <=> alpha-Ribazole + Orthophosphate (R04594, EC 3.1.3.73). Catalysed by alpha-ribazole phosphatase: LOY40_07060.
Step 8: Adenosine-GDP-cobinamide + alpha-Ribazole => Cobamide coenzyme. Cobamide coenzyme + GMP <=> Adenosine-GDP-cobinamide + alpha-Ribazole (R05223, EC 2.7.8.26). Catalysed by adenosylcobinamide-GDP ribazoletransferase: LOY40_07065.

[Cobalamin biosynthesis, anaerobic, uroporphyrinogen III => sirohydrochlorin => cobyrinate a,c-diamide (module M00924, partly present)]
Step 1: Uroporphyrinogen III => Precorrin 2. 2 S-Adenosyl-L-methionine + Uroporphyrinogen III <=> 2 S-Adenosyl-L-homocysteine + Precorrin 2 (R03194, EC 2.1.1.107). Catalysed by uroporphyrin-III C-methyltransferase / precorrin-2 dehydrogenase / sirohydrochlorin ferrochelatase: cysG (LOY40_18550); uroporphyrin-III C-methyltransferase: cobA (LOY40_13730), cobA (LOY40_19845); uroporphyrin-III C-methyltransferase: LOY40_28140.
Step 2: Precorrin 2 => Sirohydrochlorin. Precorrin 2 + NAD+ <=> Sirohydrochlorin + NADH + H+ (R03947, EC 1.3.1.76). Catalysed by uroporphyrin-III C-methyltransferase / precorrin-2 dehydrogenase / sirohydrochlorin ferrochelatase: cysG.
Step 3: Sirohydrochlorin => Cobalt-sirohydrochlorin. Reaction R05807. No gene is listed for this step.
Step 4: Cobalt-sirohydrochlorin => Cobalt-factor III. Cobalt-sirohydrochlorin + S-Adenosyl-L-methionine <=> Cobalt-factor III + S-Adenosyl-L-homocysteine (R05808, EC 2.1.1.151). Catalysed by precorrin-2/cobalt-factor-2 C20-methyltransferase: LOY40_03335.
Step 5: Cobalt-factor III => Cobalt-precorrin 4. S-Adenosyl-L-methionine + Cobalt-factor III + Reduced acceptor <=> S-Adenosyl-L-homocysteine + Cobalt-precorrin 4 + Acceptor (R11580, EC 2.1.1.272). Catalysed by cobalt-precorrin 5A hydrolase / cobalt-factor III methyltransferase / precorrin-3B C17-methyltransferase: cobJ (LOY40_03340).
Step 6: Cobalt-precorrin 4 => Cobalt-precorrin 5A. Cobalt-precorrin 4 + S-Adenosyl-L-methionine <=> Cobalt-precorrin 5A + S-Adenosyl-L-homocysteine (R05810, EC 2.1.1.271). Catalysed by precorrin-4/cobalt-precorrin-4 C11-methyltransferase: cobM (LOY40_10755).
Step 7: Cobalt-precorrin 5A => Cobalt-precorrin 5B. Cobalt-precorrin 5A + H2O <=> Cobalt-precorrin 5B + Acetaldehyde (R07772, EC 3.7.1.12). Catalysed by cobalt-precorrin 5A hydrolase: LOY40_10760; cobalt-precorrin 5A hydrolase / cobalt-factor III methyltransferase / precorrin-3B C17-methyltransferase: cobJ.
Step 8: Cobalt-precorrin 5B => Cobalt-precorrin 6. Cobalt-precorrin 5B + S-Adenosyl-L-methionine <=> Cobalt-precorrin 6 + S-Adenosyl-L-homocysteine (R07773, EC 2.1.1.195). Catalysed by cobalt-precorrin-5B (C1)-methyltransferase: LOY40_03315.
Step 9: Cobalt-precorrin 6 => Cobalt-dihydro-precorrin 6. Cobalt-precorrin 6 + NADH + H+ <=> Cobalt-dihydro-precorrin 6 + NAD+ (R05812, EC 1.3.1.106). Catalysed by precorrin-6A/cobalt-precorrin-6A reductase: LOY40_03310.
Step 10: Cobalt-dihydro-precorrin 6 => Cobalt-precorrin 7. Cobalt-dihydro-precorrin 6 + S-Adenosyl-L-methionine <=> Cobalt-precorrin 7 + S-Adenosyl-L-homocysteine + CO2 (R07774, EC 2.1.1.196). Catalysed by precorrin-6B C5,15-methyltransferase / cobalt-precorrin-6B C5,C15-methyltransferase: cbiE (LOY40_03320).
Step 11: Cobalt-precorrin 7 => Cobalt-precorrin 8. Cobalt-precorrin 7 + S-Adenosyl-L-methionine <=> Cobalt-precorrin 8 + S-Adenosyl-L-homocysteine (R07775, EC 2.1.1.289). Catalysed by precorrin-6B C5,15-methyltransferase / cobalt-precorrin-6B C5,C15-methyltransferase: cbiE.
Step 12: Cobalt-precorrin 8 <=> Cobyrinate (R05814, EC 5.4.99.60). Catalysed by precorrin-8X/cobalt-precorrin-8 methylmutase: LOY40_03330.
Step 13: Cobyrinate => Cob(II)yrinate a,c diamide. Cobyrinate + 2 L-Glutamine + 2 ATP + 2 H2O <=> Cob(II)yrinate a,c diamide + 2 L-Glutamate + 2 ADP + 2 Orthophosphate (R05815, EC 6.3.5.11). Catalysed by cobyrinic acid a,c-diamide synthase: LOY40_07025.

[Cobalamin biosynthesis, aerobic, uroporphyrinogen III => precorrin 2 => cobyrinate a,c-diamide (module M00925, partly present)]
Step 1: Uroporphyrinogen III => Precorrin 2. Reaction R03194 (cysG, cobA, LOY40_28140), as in step 1 of module M00924.
Step 2: Precorrin 2 => Precorrin 3A. S-Adenosyl-L-methionine + Precorrin 2 <=> S-Adenosyl-L-homocysteine + Precorrin 3A + H+ (R03948, EC 2.1.1.130). Catalysed by precorrin-2/cobalt-factor-2 C20-methyltransferase: LOY40_03335.
Step 3: Precorrin 3A => Precorrin 3B. Precorrin 3A + Oxygen + NADH + H+ <=> Precorrin 3B + NAD+ + H2O (R05217, EC 1.14.13.83). Catalysed by precorrin-3B synthase: cobG (LOY40_03325).
Step 4: Precorrin 3B => Precorrin 4. S-Adenosyl-L-methionine + Precorrin 3B <=> S-Adenosyl-L-homocysteine + Precorrin 4 (R05180, EC 2.1.1.131). Catalysed by cobalt-precorrin 5A hydrolase / cobalt-factor III methyltransferase / precorrin-3B C17-methyltransferase: cobJ.
Step 5: Precorrin 4 => Precorrin 5. S-Adenosyl-L-methionine + Precorrin 4 <=> S-Adenosyl-L-homocysteine + Precorrin 5 (R05181, EC 2.1.1.133). Catalysed by precorrin-4/cobalt-precorrin-4 C11-methyltransferase: cobM.
Step 6: Precorrin 5 => Precorrin 6X. Precorrin 6X + Acetate + S-Adenosyl-L-homocysteine <=> Precorrin 5 + S-Adenosyl-L-methionine + H2O (R05219, EC 2.1.1.152). Catalysed by precorrin-6A synthase: cobF (LOY40_10240).
Step 7: Precorrin 6X => Precorrin 6Y. Precorrin 6Y + NADP+ <=> Precorrin 6X + NADPH + H+ (R05150, EC 1.3.1.54). Catalysed by precorrin-6A/cobalt-precorrin-6A reductase: LOY40_03310.
Step 8: Precorrin 6Y => Precorrin 8X. 2 S-Adenosyl-L-methionine + Precorrin 6Y <=> 2 S-Adenosyl-L-homocysteine + Precorrin 8X + CO2 (R05149, EC 2.1.1.132). Catalysed by precorrin-6B C5,15-methyltransferase / cobalt-precorrin-6B C5,C15-methyltransferase: cbiE.
Step 9: Precorrin 8X <=> Hydrogenobyrinate (R05177, EC 5.4.99.61). Catalysed by precorrin-8X/cobalt-precorrin-8 methylmutase: LOY40_03330.
Step 10: Hydrogenobyrinate => Hydrogenobyrinate a,c diamide. Hydrogenobyrinate + 2 L-Glutamine + 2 ATP + 2 H2O <=> Hydrogenobyrinate a,c diamide + 2 Orthophosphate + 2 L-Glutamate + 2 ADP (R05224, EC 6.3.5.9). Catalysed by cobyrinic acid a,c-diamide synthase: LOY40_07025.
Step 11: Hydrogenobyrinate a,c diamide => Cob(II)yrinate a,c diamide. Hydrogenobyrinate a,c diamide + Cobalt ion + ATP + H2O <=> Cob(II)yrinate a,c diamide + Orthophosphate + ADP + H+ (R05227, EC 6.6.1.2). Catalysed by cobaltochelatase CobN: cobN (LOY40_11375).

[Heme biosynthesis, plants and bacteria, glutamate => heme (module M00121, partly present)]
Step 1: L-Glutamate => L-Glutamyl-tRNA(Glu). tRNA(Glu) + L-Glutamate + ATP <=> L-Glutamyl-tRNA(Glu) + Diphosphate + AMP (R05578, EC 6.1.1.17). Catalysed by glutamyl-tRNA synthetase: gltX (LOY40_19665).
Step 2: L-Glutamyl-tRNA(Glu) => (S)-4-Amino-5-oxopentanoate. L-Glutamyl-tRNA(Glu) + NADPH + H+ <=> (S)-4-Amino-5-oxopentanoate + tRNA(Glu) + NADP+ (R04109, EC 1.2.1.70). Catalysed by glutamyl-tRNA reductase: hemA (LOY40_24150).
Step 3: (S)-4-Amino-5-oxopentanoate => 5-Aminolevulinate. 5-Aminolevulinate <=> (S)-4-Amino-5-oxopentanoate (R02272, EC 5.4.3.8). Catalysed by glutamate-1-semialdehyde 2,1-aminomutase: LOY40_17475, hemL (LOY40_25190).
Step 4: 5-Aminolevulinate => Porphobilinogen. 2 5-Aminolevulinate <=> Porphobilinogen + 2 H2O (R00036, EC 4.2.1.24). Catalysed by porphobilinogen synthase: hemB (LOY40_28045), hemB (LOY40_10305).
Step 5: Porphobilinogen => Hydroxymethylbilane. 4 Porphobilinogen + H2O <=> Hydroxymethylbilane + 4 Ammonia (R00084, EC 2.5.1.61). Catalysed by hydroxymethylbilane synthase: hemC (LOY40_28150).
Step 6: Hydroxymethylbilane => Uroporphyrinogen III. Reaction R03165. No gene is listed for this step.
Step 7: Uroporphyrinogen III => Coproporphyrinogen III. Uroporphyrinogen III <=> Coproporphyrinogen III + 4 CO2 (R03197, EC 4.1.1.37). Catalysed by uroporphyrinogen decarboxylase: hemE (LOY40_02325).
Step 8: Coproporphyrinogen III => Protoporphyrinogen IX. Coproporphyrinogen III + Oxygen <=> Protoporphyrinogen IX + 2 CO2 + 2 H2O (R03220, EC 1.3.3.3). Catalysed by coproporphyrinogen III oxidase: hemF (LOY40_00320). Alternatively: Coproporphyrinogen III + 2 S-Adenosyl-L-methionine <=> Protoporphyrinogen IX + 2 CO2 + 2 L-Methionine + 2 5'-Deoxyadenosine (R06895, EC 1.3.98.3). Catalysed by oxygen-independent coproporphyrinogen III oxidase: LOY40_13680, hemN (LOY40_13685), hemN (LOY40_09140).
Step 9: Protoporphyrinogen IX => Protoporphyrin. Protoporphyrinogen IX + 3 Acceptor <=> Protoporphyrin + 3 Reduced acceptor (R12605, EC 1.3.99.-). Catalysed by protoporphyrinogen IX oxidase: hemJ (LOY40_26180).
Step 10: Protoporphyrin => Heme. Protoporphyrin + Fe2+ <=> Heme + 2 H+ (R00310, EC 4.98.1.1). Catalysed by protoporphyrin/coproporphyrin ferrochelatase: hemH (LOY40_24085).

[Further reactions]
  Coproporphyrin III => Fe-coproporphyrin III. Fe-coproporphyrin III + 2 H+ <=> Coproporphyrin III + Fe2+ (R11329, EC 4.99.1.9). Catalysed by protoporphyrin/coproporphyrin ferrochelatase: hemH.
  Sirohydrochlorin => Siroheme. Siroheme + 2 H+ <=> Fe2+ + Sirohydrochlorin (R02864, EC 4.99.1.4). Catalysed by uroporphyrin-III C-methyltransferase / precorrin-2 dehydrogenase / sirohydrochlorin ferrochelatase: cysG.
  Siroheme => 12,18-Didecarboxysiroheme. Siroheme <=> 12,18-Didecarboxysiroheme + 2 CO2 (R12000, EC 4.1.1.111). Catalysed by siroheme decarboxylase: LOY40_13740, LOY40_13745, LOY40_13750, LOY40_13755.
  Cob(I)yrinate a,c diamide => Adenosyl cobyrinate a,c diamide. Cob(I)yrinate a,c diamide + ATP <=> Adenosyl cobyrinate a,c diamide + Triphosphate (R05220, EC 2.5.1.17). Catalysed by cob(I)alamin adenosyltransferase: LOY40_05925; cob(I)alamin adenosyltransferase: cobO.
  Uroporphyrinogen I => Coproporphyrinogen I. Uroporphyrinogen I <=> Coproporphyrinogen I + 4 CO2 (R04972, EC 4.1.1.37). Catalysed by uroporphyrinogen decarboxylase: hemE.
  Protoporphyrin => Magnesium protoporphyrin. ATP + Protoporphyrin + Magnesium cation + H2O <=> ADP + Orthophosphate + Magnesium protoporphyrin + 2 H+ (R03877, EC 6.6.1.1). Catalysed by magnesium chelatase subunit I: LOY40_11380.
  Fe2+ => Fe3+. Oxygen + 4 Fe2+ + 4 H+ <=> 4 Fe3+ + 2 H2O (R00078, EC 1.16.3.1). Catalysed by bacterioferritin: LOY40_03165, bfr (LOY40_06240), bfr (LOY40_25880).
  Heme => Heme O. Heme + H2O + trans,trans-Farnesyl diphosphate <=> Heme O + Diphosphate (R07411, EC 2.5.1.141). Catalysed by heme o synthase: cyoE (LOY40_04790), cyoE (LOY40_00475).
  Heme O => Heme A. Heme O + H2O + 2 Acceptor <=> Heme A + 2 Reduced acceptor (R07412, EC 1.17.99.9). Catalysed by heme a synthase: LOY40_00480.
  Heme => Biliverdin-IX-delta + Fe2+. Heme + 3 Reduced acceptor + 3 Oxygen <=> Biliverdin-IX-delta + CO + Fe2+ + 3 Acceptor + 3 H2O (R11816, EC 1.14.99.58). Catalysed by heme oxygenase (biliverdin-IX-beta and delta-forming): LOY40_22360; heme oxygenase (biliverdin-IX-beta and delta-forming): LOY40_06335.
  Heme => Biliverdin-IX-beta + Fe2+. Heme + 3 Reduced acceptor + 3 Oxygen <=> Biliverdin-IX-beta + CO + Fe2+ + 3 Acceptor + 3 H2O (R11817, EC 1.14.99.58). Catalysed by heme oxygenase (biliverdin-IX-beta and delta-forming): LOY40_22360; heme oxygenase (biliverdin-IX-beta and delta-forming): LOY40_06335.
  Dihydro-heme d1 => Heme d1. Dihydro-heme d1 + Acceptor <=> Heme d1 + Reduced acceptor (R12698). Catalysed by dihydro-heme d1 dehydrogenase: LOY40_13725.
  Cob(I)alamin => Cobamide coenzyme. ATP + Cob(I)alamin <=> Triphosphate + Cobamide coenzyme (R01492, EC 2.5.1.17). Catalysed by cob(I)alamin adenosyltransferase: LOY40_05925; cob(I)alamin adenosyltransferase: cobO.
  Cobinamide => Adenosyl cobinamide. ATP + Cobinamide <=> Triphosphate + Adenosyl cobinamide (R07268, EC 2.5.1.17). Catalysed by cob(I)alamin adenosyltransferase: LOY40_05925; cob(I)alamin adenosyltransferase: cobO.

[Modules complete in this genome]
  Cobalamin biosynthesis, cobyrinate a,c-diamide => cobalamin (M00122)
